iCN718 strain model 470.3352: Histidine metabolism
Organism: Acinetobacter baumannii strain 470.3352
18 reactions and 28 genes.

1. ATP phosphoribosyltransferase, EC 2.4.2.17
   ATP C10H12N5O13P3 + 5-Phospho-alpha-D-ribose 1-diphosphate → Diphosphate + 1-(5-Phosphoribosyl)-ATP  (cytosol)
   Genes: ABAYE2593 or ABAYE3132

2. Phosphoribosyl-ATP pyrophosphatase, EC 3.6.1.31
   H2O + 1-(5-Phosphoribosyl)-ATP → H+ + Diphosphate + 1-(5-Phosphoribosyl)-AMP  (cytosol)
   Genes: ABAYE3428

3. Phosphoribosyl-AMP cyclohydrolase, EC 3.5.4.19
   H2O + 1-(5-Phosphoribosyl)-AMP → 1-(5-Phosphoribosyl)-5-[(5-phosphoribosylamino)methylideneamino]imidazole-4-carboxamide  (cytosol)
   Genes: ABAYE3428

4. 1-(5-phosphoribosyl)-5-[(5-phosphoribosylamino)methylideneamino)imidazole-4-carboxamide isomerase, EC 5.3.1.16
   1-(5-Phosphoribosyl)-5-[(5-phosphoribosylamino)methylideneamino]imidazole-4-carboxamide → 5-[(5-phospho-1-deoxyribulos-1-ylamino)methylideneamino]-1-(5-phosphoribosyl)imidazole-4-carboxamide  (cytosol)
   Genes: ABAYE0250

5. Imidazole-glycerol-3-phosphate synthase, EC 2.4.2.-, 4.1.3.-, 4.3.2.
   L-Glutamine + 5-[(5-phospho-1-deoxyribulos-1-ylamino)methylideneamino]-1-(5-phosphoribosyl)imidazole-4-carboxamide → 5-Amino-1-(5-Phospho-D-ribosyl)imidazole-4-carboxamide + D-erythro-1-(Imidazol-4-yl)glycerol 3-phosphate + L-Glutamate + H+  (cytosol)
   Genes: ABAYE0243 or ABAYE0253

6. Imidazoleglycerol-phosphate dehydratase, EC 4.2.1.19
   D-erythro-1-(Imidazol-4-yl)glycerol 3-phosphate → H2O + 3-(Imidazol-4-yl)-2-oxopropyl phosphate  (cytosol)
   Genes: ABAYE0254

7. Histidinol-phosphate transaminase, EC 2.6.1.9
   L-Glutamate + 3-(Imidazol-4-yl)-2-oxopropyl phosphate → 2-Oxoglutarate + L-Histidinol phosphate  (cytosol)
   Genes: ABAYE3130

8. Histidinol-phosphatase, EC 3.1.3.15
   H2O + L-Histidinol phosphate → L-Histidinol + Phosphate  (cytosol)

9. Histidinol dehydrogenase, EC 1.1.1.23
   H2O + L-Histidinol + 2 NAD+ → 3 H+ + L-Histidine + 2 NADH  (cytosol)
   Genes: ABAYE3131

10. HnRNP arginine N methyltransferase, EC 2.1.1.-
   S-Adenosyl-L-methionine + L-Histidine → N pai Methyl L histidine C7H11N3O2 + S-Adenosyl-L-homocysteine + H+  (cytosol)
   Genes: ABAYE0624 or ABAYE2481 or ABAYE2566 or ABAYE2771 or ABAYE2871

11. Histidyl-tRNA synthetase, EC 6.1.1.21
   ATP C10H12N5O13P3 + L-Histidine + TRNA(His) → AMP C10H12N5O7P + L-Histidyl-tRNA(His) + Diphosphate  (cytosol)
   Genes: ABAYE3262

12. Histidase r, EC 4.3.1.3
   L-Histidine → Ammonium + Urocanate  (cytosol)
   Genes: ABAYE0076

13. Urocanase, EC 4.2.1.49
   H2O + Urocanate → 4-Imidazolone-5-propanoate  (cytosol)
   Genes: ABAYE0075

14. Imidazolonepropionase, EC 3.5.2, 3.5.2.7
   4-Imidazolone-5-propanoate + H2O → N-Formimidoyl-L-glutamate + H+  (cytosol)
   Genes: ABAYE0078

15. Formimidoylglutamase, EC 3.5.3.8
   N-Formimidoyl-L-glutamate + H2O + H+ → Formamide + L-Glutamate  (cytosol)
   Genes: ABAYE0079

16. Histidine decarboxylase, EC 4.1.1.22, 4.1.1.28
   2 H+ + L-Histidine ⇌ CO2 + Histamine extracellular  (cytosol)
   Genes: ABAYE1098

17. Imidazole acetaldeyde dehydrogenase, EC 1.2.1.3
   H2O + Imidazole-4-acetaldehyde + NAD+ → 2 H+ + Imidazole-4-acetate + NADH  (cytosol)
   Genes: ABAYE1028 or ABAYE1460 or ABAYE2333 or ABAYE2837

18. FBFMO
   2 Hydantoin-propionate ⇌ 2 Imidazole-4-acetate + O2  (cytosol)
   Genes: ABAYE0129 or ABAYE0435 or ABAYE2606 or ABAYE2614